One subsystem of SRR9220193.asm1 (Gibbons-Lab/2021_microbiome_course_data), a genome-scale metabolic model of an organism or community that the file does not name: 6 reactions and 1 gene.
The model file names no subsystems; reactions are grouped by the subsystem or pathway that their identifiers have in BiGG, VMH, KEGG or MetaCyc, so a group may be only a fragment of its pathway.

reaction | equation | compartment | EC | gene rule | PMID
DACL | 4-aminobenzoate-glutamate + H2O + H+ ⇌ 4-Aminobenzoate + D-Glutamate | cytosol | - | - | -
Dihydropteroate synthase | 2 Amino 4 hydroxy 6 hydroxymethyl 7 8 dihydropteridine + 4-Aminobenzoate → Dihydropteroate + H2O | cytosol | - | - | -
Dihydrofolate:NAD+ oxidoreductase | Folate + H+ + NADH → 7,8-Dihydrofolate + NAD+ | cytosol | 1.5.1.3 | k141_49_64 | -
Dihydroneopterin aldolase | Dihydroneopterin → 2 Amino 4 hydroxy 6 hydroxymethyl 7 8 dihydropteridine + Glycolaldehyde | cytosol | - | - | -
5,6,7,8-Tetrahydrofolate:NAD+ oxidoreductase | Folate + 2 H+ + 2 NADH → 2 NAD+ + 5,6,7,8-Tetrahydrofolate | cytosol | 1.5.1.3 | k141_49_64 | -
5,6,7,8-Tetrahydrofolate:NADP+ oxidoreductase | Folate + 2 H+ + 2 NADPH → 2 NADP+ + 5,6,7,8-Tetrahydrofolate | cytosol | 1.5.1.3 | k141_49_64 | -

Subsystem: Folate biosynthesis